Reactions with no subsystem in an organism or community that the file does not name (part 1 of 3)
Subsystem of Model Exported from COBRA Toolbox (emilpaulitz/PCM), a genome-scale metabolic model of an organism or community that the file does not name. It holds 693 reactions and 546 genes.

reaction | equation | compartment | EC | gene rule | PMID
usage_prot_A0A1I9LMN9 | prot_pool -> prot_A0A1I9LMN9 | chloroplast | - | At3g55870 | -
usage_prot_B5X4Z4 | prot_pool -> prot_B5X4Z4 | chloroplast | - | At4g37670 | -
usage_prot_B9DFU2 | prot_pool -> prot_B9DFU2 | chloroplast | - | At2g26170 | -
usage_prot_B9DHD3 | prot_pool -> prot_B9DHD3 | chloroplast | - | At5g10330 | -
usage_prot_F4I907 | prot_pool -> prot_F4I907 | chloroplast | - | At1g17650 | -
usage_prot_F4IPY2 | prot_pool -> prot_F4IPY2 | chloroplast | - | At2g31170 | -
usage_prot_F4JHA2 | prot_pool -> prot_F4JHA2 | chloroplast | - | At4g02260 | -
usage_prot_F4JJT9 | prot_pool -> prot_F4JJT9 | chloroplast | - | At4g33760 | -
usage_prot_F4KE63 | prot_pool -> prot_F4KE63 | chloroplast | - | At5g16715 | -
usage_prot_G00001 | prot_pool -> prot_G00001 | chloroplast | - | ATN13_1G17440 | -
usage_prot_G00009 | prot_pool -> prot_G00009 | chloroplast | - | ATN13_1G38060 | -
usage_prot_G00017 | prot_pool -> prot_G00017 | chloroplast | - | ATN13_1G42090 | -
usage_prot_G00019 | prot_pool -> prot_G00019 | chloroplast | - | ATN13_1G60500 | -
usage_prot_G00020 | prot_pool -> prot_G00020 | chloroplast | - | ATN13_1G65370 | -
usage_prot_G00021 | prot_pool -> prot_G00021 | chloroplast | - | ATN13_1G57080 | -
usage_prot_G00032 | prot_pool -> prot_G00032 | chloroplast | - | ATN13_1G39140 | -
R00430_EXP_1: GTP:pyruvate 2-O-phosphotransferase | Phosphoenolpyruvate + H+, proton + Guanosine diphosphate + 0.00453184 prot_G00032 + 0.00486848 prot_G00715 -> Pyruvate + Guanosine triphosphate | chloroplast | 2.7.1.40 | ATN13_1G39140 and ATN13_3G32230 | -
R01148_REV: D-alanine:2-oxoglutarate aminotransferase (reversible) | Pyruvate + D-Glutamate + 0.0335498 prot_Q8L493 -> alpha-Ketoglutarate, 2-Oxoglutarate + H+, proton + D-Alanine | chloroplast | 2.6.1.21 | At5g57850 | -
R01148: D-alanine:2-oxoglutarate aminotransferase | alpha-Ketoglutarate, 2-Oxoglutarate + H+, proton + D-Alanine + 0.0335498 prot_Q8L493 -> Pyruvate + D-Glutamate | chloroplast | 2.6.1.21 | At5g57850 | -
R01699_EXP_1: pyruvate:[dihydrolipoyllysine-residue acetyltransferase]-lipoyllysine 2-oxidoreductase (decarboxylating, acceptor-acetylating) | Pyruvate + H+, proton + (R)-N6-lipoyl-L-lysyl-[protein] + 0.0225332 prot_G00046 -> (R)-N6-(S8-acetyldihydrolipoyl)-L-lysine residue + CO2, carbon dioxide | chloroplast | 1.2.4.1 | ATN13_1G10090 | -
R00134_REV: formate:NADP+ oxidoreductase (reversible) | NADPH + CO2, carbon dioxide + 0.447201 prot_standard -> NADP+ + Formate | chloroplast | 1.17.1.10 | - | -
R00134: formate:NADP+ oxidoreductase | NADP+ + Formate + 0.447201 prot_standard -> NADPH + CO2, carbon dioxide | chloroplast | 1.17.1.10 | - | -
R01699_EXP_2: pyruvate:[dihydrolipoyllysine-residue acetyltransferase]-lipoyllysine 2-oxidoreductase (decarboxylating, acceptor-acetylating) | Pyruvate + H+, proton + (R)-N6-lipoyl-L-lysyl-[protein] + 0.0210917 prot_G00309 -> (R)-N6-(S8-acetyldihydrolipoyl)-L-lysine residue + CO2, carbon dioxide | chloroplast | 1.2.4.1 | ATN13_1G36980 | -
R01699_EXP_3: pyruvate:[dihydrolipoyllysine-residue acetyltransferase]-lipoyllysine 2-oxidoreductase (decarboxylating, acceptor-acetylating) | Pyruvate + H+, proton + (R)-N6-lipoyl-L-lysyl-[protein] + 0.0209608 prot_G00502 -> (R)-N6-(S8-acetyldihydrolipoyl)-L-lysine residue + CO2, carbon dioxide | chloroplast | 1.2.4.1 | ATN13_2G33690 | -
R03050_REV: 2-Acetolactate pyruvate-lyase (carboxylating) (reversible) | Pyruvate + 2-(alpha-Hydroxyethyl)thiamine diphosphate + 1.04329 prot_G00671 -> ThPP, Thiamine pyrophosphate + 2-Acetolactate | chloroplast | 2.2.1.6 | ATN13_3G44290 | -
R03050: 2-Acetolactate pyruvate-lyase (carboxylating) | ThPP, Thiamine pyrophosphate + 2-Acetolactate + 1.13182 prot_G00671 -> Pyruvate + 2-(alpha-Hydroxyethyl)thiamine diphosphate | chloroplast | 2.2.1.6 | ATN13_3G44290 | -
R04673: (S)-2-Aceto-2-hydroxybutanoate pyruvate-lyase (carboxylating) | H+, proton + 2-Oxobutanoate + 2-(alpha-Hydroxyethyl)thiamine diphosphate + 5.08998 prot_G00671 -> ThPP, Thiamine pyrophosphate + (S)-2-Aceto-2-hydroxybutanoate | chloroplast | 2.2.1.6 | ATN13_3G44290 | -
R04673_REV: (S)-2-Aceto-2-hydroxybutanoate pyruvate-lyase (carboxylating) (reversible) | ThPP, Thiamine pyrophosphate + (S)-2-Aceto-2-hydroxybutanoate + 1.13182 prot_G00671 -> H+, proton + 2-Oxobutanoate + 2-(alpha-Hydroxyethyl)thiamine diphosphate | chloroplast | 2.2.1.6 | ATN13_3G44290 | -
NADH_dmg_h: spontaneous NADH damaging; MNXR117736 | H2O, water + NADH + 2 H+, proton + 0.447201 prot_standard -> (6S)-6beta-Hydroxy-1,4,5,6-tetrahydronicotinamide-adenine dinucleotide | chloroplast | - | - | -
R00094_REV: glutathione:NAD+ oxidoreductase (reversible) | NADH + H+, proton + Glutathione disulfide + 0.28052 prot_G00823 -> 2 Glutathione + NAD+ | chloroplast | 1.8.1.7 | ATN13_3G50210 | -
R00094: glutathione:NAD+ oxidoreductase | 2 Glutathione + NAD+ + 0.261826 prot_G00823 -> NADH + H+, proton + Glutathione disulfide | chloroplast | 1.8.1.7 | ATN13_3G50210 | -
R00260: glutamate racemase | Glutamate + H+, proton + 0.447201 prot_standard -> D-Glutamate | chloroplast | 5.1.1.3 | - | -
R00260_REV: glutamate racemase (reversible) | D-Glutamate + 0.447201 prot_standard -> Glutamate + H+, proton | chloroplast | 5.1.1.3 | - | -
R00430_EXP_2: GTP:pyruvate 2-O-phosphotransferase | Phosphoenolpyruvate + H+, proton + Guanosine diphosphate + 0.00486848 prot_G00715 + 0.00459929 prot_G01328 -> Pyruvate + Guanosine triphosphate | chloroplast | 2.7.1.40 | ATN13_3G32230 and ATN13_5G52030 | -
R00572_EXP_1: CTP:pyruvate 2-O-phosphotransferase | Phosphoenolpyruvate + H+, proton + CDP + 0.00453184 prot_G00032 + 0.00486848 prot_G00715 -> Pyruvate + Cytidine triphosphate | chloroplast | 2.7.1.40 | ATN13_1G39140 and ATN13_3G32230 | -
R00767_EXP_1: CTP:D-fructose-6-phosphate 1-phosphotransferase | H+, proton + D-Fructose 6-phosphate + Cytidine triphosphate + 0.226403 prot_G00554 -> CDP + Fructose 1,6-bisphosphate | chloroplast | 2.7.1.11 | ATN13_2G22210 | -
R00572_EXP_2: CTP:pyruvate 2-O-phosphotransferase | Phosphoenolpyruvate + H+, proton + CDP + 0.00486848 prot_G00715 + 0.00459929 prot_G01328 -> Pyruvate + Cytidine triphosphate | chloroplast | 2.7.1.40 | ATN13_3G32230 and ATN13_5G52030 | -
R00767_EXP_2: CTP:D-fructose-6-phosphate 1-phosphotransferase | H+, proton + D-Fructose 6-phosphate + Cytidine triphosphate + 0.226306 prot_G01242 -> CDP + Fructose 1,6-bisphosphate | chloroplast | 2.7.1.11 | ATN13_5G60460 | -
R00659_EXP_1: UTP:pyruvate 2-O-phosphotransferase | Uridine diphosphate + Phosphoenolpyruvate + H+, proton + 0.00453184 prot_G00032 + 0.00486848 prot_G00715 -> Pyruvate + Uridine triphosphate | chloroplast | 2.7.1.40 | ATN13_1G39140 and ATN13_3G32230 | -
R00769_EXP_1: UTP:D-fructose-6-phosphate 1-phosphotransferase | Uridine triphosphate + H+, proton + D-Fructose 6-phosphate + 0.226403 prot_G00554 -> Uridine diphosphate + Fructose 1,6-bisphosphate | chloroplast | 2.7.1.11 | ATN13_2G22210 | -
R00659_EXP_2: UTP:pyruvate 2-O-phosphotransferase | Uridine diphosphate + Phosphoenolpyruvate + H+, proton + 0.00486848 prot_G00715 + 0.00459929 prot_G01328 -> Pyruvate + Uridine triphosphate | chloroplast | 2.7.1.40 | ATN13_3G32230 and ATN13_5G52030 | -
R00769_EXP_2: UTP:D-fructose-6-phosphate 1-phosphotransferase | Uridine triphosphate + H+, proton + D-Fructose 6-phosphate + 0.226306 prot_G01242 -> Uridine diphosphate + Fructose 1,6-bisphosphate | chloroplast | 2.7.1.11 | ATN13_5G60460 | -
R00724_EXP_1: ITP:pyruvate 2-O-phosphotransferase | Phosphoenolpyruvate + 2 H+, proton + IDP + 0.00453184 prot_G00032 + 0.00486848 prot_G00715 -> Pyruvate + ITP | chloroplast | 2.7.1.40 | ATN13_1G39140 and ATN13_3G32230 | -
R00770_EXP_1: ITP:D-fructose-6-phosphate 1-phosphotransferase | ITP + D-Fructose 6-phosphate + 0.226403 prot_G00554 -> IDP + Fructose 1,6-bisphosphate | chloroplast | 2.7.1.11 | ATN13_2G22210 | -
R00724_EXP_2: ITP:pyruvate 2-O-phosphotransferase | Phosphoenolpyruvate + 2 H+, proton + IDP + 0.00486848 prot_G00715 + 0.00459929 prot_G01328 -> Pyruvate + ITP | chloroplast | 2.7.1.40 | ATN13_3G32230 and ATN13_5G52030 | -
R00770_EXP_2: ITP:D-fructose-6-phosphate 1-phosphotransferase | ITP + D-Fructose 6-phosphate + 0.226306 prot_G01242 -> IDP + Fructose 1,6-bisphosphate | chloroplast | 2.7.1.11 | ATN13_5G60460 | -
R01052: ADP:D-ribose-5-phosphate adenylyltransferase | Adenosine 5-diphosphate + 3 H+, proton + D-Ribose 5-phosphate + 0.447201 prot_standard -> Orthophosphate + ADP-ribose | chloroplast | 2.7.7.35 | - | -
R01138_EXP_1: dATP:pyruvate 2-O-phosphotransferase | Phosphoenolpyruvate + H+, proton + dADP + 0.00453184 prot_G00032 + 0.00486848 prot_G00715 -> Pyruvate + dATP | chloroplast | 2.7.1.40 | ATN13_1G39140 and ATN13_3G32230 | -
R01138_EXP_2: dATP:pyruvate 2-O-phosphotransferase | Phosphoenolpyruvate + H+, proton + dADP + 0.00486848 prot_G00715 + 0.00459929 prot_G01328 -> Pyruvate + dATP | chloroplast | 2.7.1.40 | ATN13_3G32230 and ATN13_5G52030 | -
R01375: L-glutamine:phenylpyruvate aminotransferase | Glutamine + H+, proton + Phenylpyruvate + 0.447201 prot_standard -> 2-Oxoglutaramate + Phenylalanine | chloroplast | 2.6.1.64 | - | -
R01375_REV: L-glutamine:phenylpyruvate aminotransferase (reversible) | 2-Oxoglutaramate + Phenylalanine + 0.447201 prot_standard -> Glutamine + H+, proton + Phenylpyruvate | chloroplast | 2.6.1.64 | - | -
R01659: dimethylallyl-diphosphate:isopentenyl-diphosphate dimethylallylcistransferase | 3 H+, proton + [PR0101] Isopentenyl_diphosphate + Dimethylallyl_diphosphate + 0.447201 prot_standard -> Diphosphate, Pyrophosphate + Neryl diphosphate | chloroplast | 2.5.1.142, 2.5.1.28, 2.5.1.92 | - | -
R05611_EXP_1: rxn12008 | Diphosphate, Pyrophosphate + all-trans-Octaprenyl diphosphate + 27.7594 prot_Q5M731 -> [PR0101] Isopentenyl_diphosphate + all-trans-Heptaprenyl diphosphate | chloroplast | 2.5.1.- | At1g22940 | -
R05612_EXP_1: trans-hexaprenyltranstransferase | [PR0101] Isopentenyl_diphosphate + all-trans-Hexaprenyl diphosphate + 34.2924 prot_Q5M731 -> Diphosphate, Pyrophosphate + all-trans-Heptaprenyl diphosphate | chloroplast | 2.5.1.- | At1g22940 | -
R05611_EXP_2: rxn12008 | Diphosphate, Pyrophosphate + all-trans-Octaprenyl diphosphate + 76.9609 prot_Q8S948 -> [PR0101] Isopentenyl_diphosphate + all-trans-Heptaprenyl diphosphate | chloroplast | 2.5.1.- | At1g78510 | -
R05612_EXP_2: trans-hexaprenyltranstransferase | [PR0101] Isopentenyl_diphosphate + all-trans-Hexaprenyl diphosphate + 80.4705 prot_Q8S948 -> Diphosphate, Pyrophosphate + all-trans-Heptaprenyl diphosphate | chloroplast | 2.5.1.- | At1g78510 | -
R05611_EXP_3: rxn12008 | Diphosphate, Pyrophosphate + all-trans-Octaprenyl diphosphate + 225.295 prot_Q9ZU77 -> [PR0101] Isopentenyl_diphosphate + all-trans-Heptaprenyl diphosphate | chloroplast | 2.5.1.- | At2g18620 | -
R05612_EXP_3: trans-hexaprenyltranstransferase | [PR0101] Isopentenyl_diphosphate + all-trans-Hexaprenyl diphosphate + 236.586 prot_Q9ZU77 -> Diphosphate, Pyrophosphate + all-trans-Heptaprenyl diphosphate | chloroplast | 2.5.1.- | At2g18620 | -
R05611_EXP_4: rxn12008 | Diphosphate, Pyrophosphate + all-trans-Octaprenyl diphosphate + 27.6895 prot_Q9LRR0 -> [PR0101] Isopentenyl_diphosphate + all-trans-Heptaprenyl diphosphate | chloroplast | 2.5.1.- | At3g14510 | -
R05612_EXP_4: trans-hexaprenyltranstransferase | [PR0101] Isopentenyl_diphosphate + all-trans-Hexaprenyl diphosphate + 28.9043 prot_Q9LRR0 -> Diphosphate, Pyrophosphate + all-trans-Heptaprenyl diphosphate | chloroplast | 2.5.1.- | At3g14510 | -
R05611_EXP_5: rxn12008 | Diphosphate, Pyrophosphate + all-trans-Octaprenyl diphosphate + 583.832 prot_Q9LUE1 -> [PR0101] Isopentenyl_diphosphate + all-trans-Heptaprenyl diphosphate | chloroplast | 2.5.1.- | At3g14530 | -
R05612_EXP_5: trans-hexaprenyltranstransferase | [PR0101] Isopentenyl_diphosphate + all-trans-Hexaprenyl diphosphate + 603.511 prot_Q9LUE1 -> Diphosphate, Pyrophosphate + all-trans-Heptaprenyl diphosphate | chloroplast | 2.5.1.- | At3g14530 | -
R05611_EXP_6: rxn12008 | Diphosphate, Pyrophosphate + all-trans-Octaprenyl diphosphate + 36.6633 prot_Q9LUD9 -> [PR0101] Isopentenyl_diphosphate + all-trans-Heptaprenyl diphosphate | chloroplast | 2.5.1.- | At3g14550 | -
R05612_EXP_6: trans-hexaprenyltranstransferase | [PR0101] Isopentenyl_diphosphate + all-trans-Hexaprenyl diphosphate + 38.5495 prot_Q9LUD9 -> Diphosphate, Pyrophosphate + all-trans-Heptaprenyl diphosphate | chloroplast | 2.5.1.- | At3g14550 | -
R05611_EXP_7: rxn12008 | Diphosphate, Pyrophosphate + all-trans-Octaprenyl diphosphate + 37.3429 prot_Q9LIA0 -> [PR0101] Isopentenyl_diphosphate + all-trans-Heptaprenyl diphosphate | chloroplast | 2.5.1.- | At3g29430 | -
R05612_EXP_7: trans-hexaprenyltranstransferase | [PR0101] Isopentenyl_diphosphate + all-trans-Hexaprenyl diphosphate + 39.4941 prot_Q9LIA0 -> Diphosphate, Pyrophosphate + all-trans-Heptaprenyl diphosphate | chloroplast | 2.5.1.- | At3g29430 | -
R05611_EXP_8: rxn12008 | Diphosphate, Pyrophosphate + all-trans-Octaprenyl diphosphate + 93.9666 prot_Q9LHR4 -> [PR0101] Isopentenyl_diphosphate + all-trans-Heptaprenyl diphosphate | chloroplast | 2.5.1.- | At3g32040 | -
R05612_EXP_8: trans-hexaprenyltranstransferase | [PR0101] Isopentenyl_diphosphate + all-trans-Hexaprenyl diphosphate + 98.4127 prot_Q9LHR4 -> Diphosphate, Pyrophosphate + all-trans-Heptaprenyl diphosphate | chloroplast | 2.5.1.- | At3g32040 | -
R05611_EXP_9: rxn12008 | Diphosphate, Pyrophosphate + all-trans-Octaprenyl diphosphate + 22.3278 prot_P34802 -> [PR0101] Isopentenyl_diphosphate + all-trans-Heptaprenyl diphosphate | chloroplast | 2.5.1.- | At4g36810 | -
R05612_EXP_9: trans-hexaprenyltranstransferase | [PR0101] Isopentenyl_diphosphate + all-trans-Hexaprenyl diphosphate + 23.8807 prot_P34802 -> Diphosphate, Pyrophosphate + all-trans-Heptaprenyl diphosphate | chloroplast | 2.5.1.- | At4g36810 | -
R12638_REV: (reversible) | Diphosphate, Pyrophosphate + 2-cis,6-cis-Farnesyl diphosphate + 0.447201 prot_standard -> [PR0101] Isopentenyl_diphosphate + Neryl diphosphate | chloroplast | 2.5.1.142, 2.5.1.92 | - | -
R05613_EXP_1: PPTT | [PR0101] Isopentenyl_diphosphate + all-trans-Pentaprenyl diphosphate + 39.6107 prot_Q5M731 -> Diphosphate, Pyrophosphate + all-trans-Hexaprenyl diphosphate | chloroplast | 2.5.1.- | At1g22940 | -
R12639_REV: (reversible) | Diphosphate, Pyrophosphate + Nerylneryl diphosphate + 0.447201 prot_standard -> [PR0101] Isopentenyl_diphosphate + 2-cis,6-cis-Farnesyl diphosphate | chloroplast | 2.5.1.142 | - | -
R05613_EXP_2: PPTT | [PR0101] Isopentenyl_diphosphate + all-trans-Pentaprenyl diphosphate + 83.1799 prot_Q8S948 -> Diphosphate, Pyrophosphate + all-trans-Hexaprenyl diphosphate | chloroplast | 2.5.1.- | At1g78510 | -
R05613_EXP_3: PPTT | [PR0101] Isopentenyl_diphosphate + all-trans-Pentaprenyl diphosphate + 244.955 prot_Q9ZU77 -> Diphosphate, Pyrophosphate + all-trans-Hexaprenyl diphosphate | chloroplast | 2.5.1.- | At2g18620 | -
R05613_EXP_4: PPTT | [PR0101] Isopentenyl_diphosphate + all-trans-Pentaprenyl diphosphate + 29.8548 prot_Q9LRR0 -> Diphosphate, Pyrophosphate + all-trans-Hexaprenyl diphosphate | chloroplast | 2.5.1.- | At3g14510 | -
R05613_EXP_5: PPTT | [PR0101] Isopentenyl_diphosphate + all-trans-Pentaprenyl diphosphate + 617.385 prot_Q9LUE1 -> Diphosphate, Pyrophosphate + all-trans-Hexaprenyl diphosphate | chloroplast | 2.5.1.- | At3g14530 | -
R05613_EXP_6: PPTT | [PR0101] Isopentenyl_diphosphate + all-trans-Pentaprenyl diphosphate + 40.0223 prot_Q9LUD9 -> Diphosphate, Pyrophosphate + all-trans-Hexaprenyl diphosphate | chloroplast | 2.5.1.- | At3g14550 | -
R05613_EXP_7: PPTT | [PR0101] Isopentenyl_diphosphate + all-trans-Pentaprenyl diphosphate + 41.1821 prot_Q9LIA0 -> Diphosphate, Pyrophosphate + all-trans-Hexaprenyl diphosphate | chloroplast | 2.5.1.- | At3g29430 | -
R05613_EXP_8: PPTT | [PR0101] Isopentenyl_diphosphate + all-trans-Pentaprenyl diphosphate + 101.841 prot_Q9LHR4 -> Diphosphate, Pyrophosphate + all-trans-Hexaprenyl diphosphate | chloroplast | 2.5.1.- | At3g32040 | -
R05613_EXP_9: PPTT | [PR0101] Isopentenyl_diphosphate + all-trans-Pentaprenyl diphosphate + 24.8043 prot_P34802 -> Diphosphate, Pyrophosphate + all-trans-Hexaprenyl diphosphate | chloroplast | 2.5.1.- | At4g36810 | -
R07267_EXP_1: (E)-octaprenyl-diphosphate:isopentenyl-diphosphate octaprenyltranstransferase | [PR0101] Isopentenyl_diphosphate + all-trans-Octaprenyl diphosphate + 27.7594 prot_Q5M731 -> Diphosphate, Pyrophosphate + all-trans-Nonaprenyl diphosphate | chloroplast | 2.5.1.- | At1g22940 | -
R07267_EXP_2: (E)-octaprenyl-diphosphate:isopentenyl-diphosphate octaprenyltranstransferase | [PR0101] Isopentenyl_diphosphate + all-trans-Octaprenyl diphosphate + 76.9609 prot_Q8S948 -> Diphosphate, Pyrophosphate + all-trans-Nonaprenyl diphosphate | chloroplast | 2.5.1.- | At1g78510 | -
R07267_EXP_3: (E)-octaprenyl-diphosphate:isopentenyl-diphosphate octaprenyltranstransferase | [PR0101] Isopentenyl_diphosphate + all-trans-Octaprenyl diphosphate + 225.295 prot_Q9ZU77 -> Diphosphate, Pyrophosphate + all-trans-Nonaprenyl diphosphate | chloroplast | 2.5.1.- | At2g18620 | -
R07267_EXP_4: (E)-octaprenyl-diphosphate:isopentenyl-diphosphate octaprenyltranstransferase | [PR0101] Isopentenyl_diphosphate + all-trans-Octaprenyl diphosphate + 27.6895 prot_Q9LRR0 -> Diphosphate, Pyrophosphate + all-trans-Nonaprenyl diphosphate | chloroplast | 2.5.1.- | At3g14510 | -
R07267_EXP_5: (E)-octaprenyl-diphosphate:isopentenyl-diphosphate octaprenyltranstransferase | [PR0101] Isopentenyl_diphosphate + all-trans-Octaprenyl diphosphate + 583.832 prot_Q9LUE1 -> Diphosphate, Pyrophosphate + all-trans-Nonaprenyl diphosphate | chloroplast | 2.5.1.- | At3g14530 | -
R07267_EXP_6: (E)-octaprenyl-diphosphate:isopentenyl-diphosphate octaprenyltranstransferase | [PR0101] Isopentenyl_diphosphate + all-trans-Octaprenyl diphosphate + 36.6633 prot_Q9LUD9 -> Diphosphate, Pyrophosphate + all-trans-Nonaprenyl diphosphate | chloroplast | 2.5.1.- | At3g14550 | -
R07267_EXP_7: (E)-octaprenyl-diphosphate:isopentenyl-diphosphate octaprenyltranstransferase | [PR0101] Isopentenyl_diphosphate + all-trans-Octaprenyl diphosphate + 37.3429 prot_Q9LIA0 -> Diphosphate, Pyrophosphate + all-trans-Nonaprenyl diphosphate | chloroplast | 2.5.1.- | At3g29430 | -
R07267_EXP_8: (E)-octaprenyl-diphosphate:isopentenyl-diphosphate octaprenyltranstransferase | [PR0101] Isopentenyl_diphosphate + all-trans-Octaprenyl diphosphate + 93.9666 prot_Q9LHR4 -> Diphosphate, Pyrophosphate + all-trans-Nonaprenyl diphosphate | chloroplast | 2.5.1.- | At3g32040 | -
R07267_EXP_9: (E)-octaprenyl-diphosphate:isopentenyl-diphosphate octaprenyltranstransferase | [PR0101] Isopentenyl_diphosphate + all-trans-Octaprenyl diphosphate + 22.3278 prot_P34802 -> Diphosphate, Pyrophosphate + all-trans-Nonaprenyl diphosphate | chloroplast | 2.5.1.- | At4g36810 | -
R12638 | [PR0101] Isopentenyl_diphosphate + Neryl diphosphate + 0.447201 prot_standard -> Diphosphate, Pyrophosphate + 2-cis,6-cis-Farnesyl diphosphate | chloroplast | 2.5.1.142, 2.5.1.92 | - | -
R12639 | [PR0101] Isopentenyl_diphosphate + 2-cis,6-cis-Farnesyl diphosphate + 0.447201 prot_standard -> Diphosphate, Pyrophosphate + Nerylneryl diphosphate | chloroplast | 2.5.1.142 | - | -
hepta2octaPP_h_EXP_1: (E)-heptaprenyl-diphosphate:isopentenyl-diphosphate heptaprenyltranstransferase | [PR0101] Isopentenyl_diphosphate + all-trans-Heptaprenyl diphosphate + 36.0549 prot_Q5M731 -> Diphosphate, Pyrophosphate + all-trans-Octaprenyl diphosphate | chloroplast | - | At1g22940 | -
hepta2octaPP_h_EXP_2: (E)-heptaprenyl-diphosphate:isopentenyl-diphosphate heptaprenyltranstransferase | [PR0101] Isopentenyl_diphosphate + all-trans-Heptaprenyl diphosphate + 0.4159 prot_Q8S948 -> Diphosphate, Pyrophosphate + all-trans-Octaprenyl diphosphate | chloroplast | - | At1g78510 | -
hepta2octaPP_h_EXP_3: (E)-heptaprenyl-diphosphate:isopentenyl-diphosphate heptaprenyltranstransferase | [PR0101] Isopentenyl_diphosphate + all-trans-Heptaprenyl diphosphate + 9.44192 prot_Q9ZU77 -> Diphosphate, Pyrophosphate + all-trans-Octaprenyl diphosphate | chloroplast | - | At2g18620 | -
hepta2octaPP_h_EXP_4: (E)-heptaprenyl-diphosphate:isopentenyl-diphosphate heptaprenyltranstransferase | [PR0101] Isopentenyl_diphosphate + all-trans-Heptaprenyl diphosphate + 9.82222 prot_Q9LRR0 -> Diphosphate, Pyrophosphate + all-trans-Octaprenyl diphosphate | chloroplast | - | At3g14510 | -
hepta2octaPP_h_EXP_5: (E)-heptaprenyl-diphosphate:isopentenyl-diphosphate heptaprenyltranstransferase | [PR0101] Isopentenyl_diphosphate + all-trans-Heptaprenyl diphosphate + 9.76591 prot_Q9LUE1 -> Diphosphate, Pyrophosphate + all-trans-Octaprenyl diphosphate | chloroplast | - | At3g14530 | -
hepta2octaPP_h_EXP_6: (E)-heptaprenyl-diphosphate:isopentenyl-diphosphate heptaprenyltranstransferase | [PR0101] Isopentenyl_diphosphate + all-trans-Heptaprenyl diphosphate + 9.80909 prot_Q9LUD9 -> Diphosphate, Pyrophosphate + all-trans-Octaprenyl diphosphate | chloroplast | - | At3g14550 | -
hepta2octaPP_h_EXP_7: (E)-heptaprenyl-diphosphate:isopentenyl-diphosphate heptaprenyltranstransferase | [PR0101] Isopentenyl_diphosphate + all-trans-Heptaprenyl diphosphate + 9.72273 prot_Q9LIA0 -> Diphosphate, Pyrophosphate + all-trans-Octaprenyl diphosphate | chloroplast | - | At3g29430 | -
hepta2octaPP_h_EXP_8: (E)-heptaprenyl-diphosphate:isopentenyl-diphosphate heptaprenyltranstransferase | [PR0101] Isopentenyl_diphosphate + all-trans-Heptaprenyl diphosphate + 9.83232 prot_Q9LHR4 -> Diphosphate, Pyrophosphate + all-trans-Octaprenyl diphosphate | chloroplast | - | At3g32040 | -
hepta2octaPP_h_EXP_9: (E)-heptaprenyl-diphosphate:isopentenyl-diphosphate heptaprenyltranstransferase | [PR0101] Isopentenyl_diphosphate + all-trans-Heptaprenyl diphosphate + 10.1449 prot_P34802 -> Diphosphate, Pyrophosphate + all-trans-Octaprenyl diphosphate | chloroplast | - | At4g36810 | -
R01858_EXP_1: dGTP:pyruvate 2-O-phosphotransferase | Phosphoenolpyruvate + 2 H+, proton + dGDP + 0.00542854 prot_Q93Z53 + 0.00564667 prot_Q9LIK0 -> Pyruvate + dGTP | chloroplast | 2.7.1.40 | At1g32440 and At3g22960 | -
R01858_EXP_2: dGTP:pyruvate 2-O-phosphotransferase | Phosphoenolpyruvate + 2 H+, proton + dGDP + 0.00550718 prot_Q9FLW9 + 0.00564667 prot_Q9LIK0 -> Pyruvate + dGTP | chloroplast | 2.7.1.40 | At3g22960 and At5g52920 | -
R02016: NADPH:oxidized-thioredoxin oxidoreductase | NADPH + H+, proton + Thioredoxin disulfide + 0.14108 prot_O22229 -> NADP+ + Thioredoxin | chloroplast | 1.8.1.9 | At2g41680 | -
R04859: O3-acetyl-L-serine:thiosulfate 2-amino-2-carboxyethyltransferase (reducing, L-cysteine-forming); | Thiosulfate + Thioredoxin + O-Acetyl-L-serine + 0.0498755 prot_P47999 -> Acetate + 2 H+, proton + Sulfite + Cysteine + Thioredoxin disulfide | chloroplast | 2.5.1.47 | At2g43750 | -
R04859_REV: O3-acetyl-L-serine:thiosulfate 2-amino-2-carboxyethyltransferase (reducing, L-cysteine-forming); (reversible) | Acetate + 2 H+, proton + Sulfite + Cysteine + Thioredoxin disulfide + 0.00533231 prot_P47999 -> Thiosulfate + Thioredoxin + O-Acetyl-L-serine | chloroplast | 2.5.1.47 | At2g43750 | -
R12690 | Thioredoxin + [Protein]-S-sulfanyl-L-cysteine + 0.447201 prot_standard -> H+, proton + Thioredoxin disulfide + [Protein]-L-cysteine + Hydrosulfide | chloroplast | 2.8.1.2 | - | -
R03321: beta-D-Glucose 6-phosphate ketol-isomerase | 2 H+, proton + beta-D-glucose 6-phosphate + 0.00466817 prot_G01160 -> D-Fructose 6-phosphate | chloroplast | 5.3.1.9 | ATN13_4G31630 | -
R03321_REV: beta-D-Glucose 6-phosphate ketol-isomerase (reversible) | D-Fructose 6-phosphate + 0.0239154 prot_G01160 -> 2 H+, proton + beta-D-glucose 6-phosphate | chloroplast | 5.3.1.9 | ATN13_4G31630 | -
R03409_REV: guanosine 3'-diphosphate 5'-triphosphate 5'-phosphohydrolase (reversible) | Orthophosphate + H+, proton + Guanosine 3',5'-bis(diphosphate) + 0.447201 prot_standard -> H2O, water + Guanosine 3'-diphosphate 5'-triphosphate | chloroplast | 3.6.1.11, 3.6.1.40 | - | -
NADPH_dmg_h: spontaneous NADPH damaging; MNXR159750 | H2O, water + NADPH + 0.447201 prot_standard -> (6S)-6beta-Hydroxy-1,4,5,6-tetrahydronicotinamide-adenine dinucleotide phosphate | chloroplast | - | - | -
R00188: adenosine-3',5'-bisphosphate 3'-phosphohydrolase | H2O, water + Adenosine 3',5'-bisphosphate + 0.447201 prot_standard -> Adenosine 5-monophosphate + Orthophosphate | chloroplast | 3.1.3.7, 3.1.3.97 | - | -
R07176: AMP,sulfite:thioredoxin-disulfide oxidoreductase (adenosine-5'-phosphosulfate-forming) | Adenosine 5-monophosphate + 2 H+, proton + Sulfite + Thioredoxin disulfide + 0.447201 prot_standard -> Adenosine 5-phosphosulfate + Thioredoxin | chloroplast | 1.8.4.10 | - | -
R00802: sucrose alpha-glucohydrolase | H2O, water + Sucrose + 0.0138969 prot_Q9FK88 -> D-Fructose + alpha-D-Glucose | chloroplast | 3.2.1.20, 3.2.1.26, 3.2.1.48 | At5g22510 | -
R08676_REV: ADP-glucose:D-fructose 2-alpha-D-glucosyltransferase (reversible) | D-Fructose + ADP-Glucose + 0.647426 prot_Q00917 -> Adenosine 5-diphosphate + H+, proton + Sucrose | chloroplast | 2.4.1.13 | At5g49190 | -
R08676: ADP-glucose:D-fructose 2-alpha-D-glucosyltransferase | Adenosine 5-diphosphate + H+, proton + Sucrose + 0.647426 prot_Q00917 -> D-Fructose + ADP-Glucose | chloroplast | 2.4.1.13 | At5g49190 | -
R04928_EXP_1: ATP:adenylylsulfate 3'-phosphotransferase | Adenosine 5-triphosphate + H+, proton + Adenylyl selenate + 0.0304197 prot_Q43295 -> Adenosine 5-diphosphate + 3'-Phosphoadenylyl selenate | chloroplast | 2.7.1.25 | At2g14750 | -
R04940: rxn11637 | NADPH + 3'-Phosphoadenylyl selenate + 0.447201 prot_standard -> NADP+ + Adenosine 3',5'-bisphosphate + 5 H+, proton + Selenite | chloroplast | - | - | -
R04928_EXP_2: ATP:adenylylsulfate 3'-phosphotransferase | Adenosine 5-triphosphate + H+, proton + Adenylyl selenate + 0.0326562 prot_O49196 -> Adenosine 5-diphosphate + 3'-Phosphoadenylyl selenate | chloroplast | 2.7.1.25 | At4g39940 | -
R04928_EXP_3: ATP:adenylylsulfate 3'-phosphotransferase | Adenosine 5-triphosphate + H+, proton + Adenylyl selenate + 0.0347886 prot_Q84JF0 -> Adenosine 5-diphosphate + 3'-Phosphoadenylyl selenate | chloroplast | 2.7.1.25 | At5g67520 | -
R07358: NADH:quinone oxidoreductase | NADH + H+, proton + Quinone + 0.447201 prot_standard -> Hydroquinone + NAD+ | chloroplast | 1.6.5.2, 1.6.5.9 | - | -
AOX4_quin_h: Alternative NAD(P)H-ubiquinone oxidoreductase | O2, oxygen + 2 Hydroquinone + 2683.47 prot_Q56X52 -> 2 H2O, water + 2 Quinone | chloroplast | - | At4g22260 | -